S-Adenosyl-L-Methionine Biosynthesis (SMP0429208)

Organism: Bordetella hinzii OH87 BAL007II
Category: Metabolite Pathway / Metabolic
Propagated by homology from SMP0000857

Summary
S-adenosyl-L-methionine biosynthesis(SAM) is synthesized in the cytosol of the cell from L-methionine and ATP. This reaction is catalyzed by methionine adenosyltransferase. L methione is taken up from the environment through a complex reaction coupled transport and then proceeds too synthesize the s adenosylmethionine through a adenosylmethionine synthase. S-adenosylmethionine then interacts with a hydrogen ion through an adenosylmethionine decarboxylase resulting in a carbon dioxide and a S-adenosyl 3-methioninamine. This compound interacts with a putrescine through a spermidine synthase resulting in a spermidine, a hydrogen ion and a S-methyl-5'-thioadenosine. The latter compound is degraded by interacting with a water molecule through a 5' methylthioadenosine nucleosidase resulting in an adenine and a S-methylthioribose which is then release into the environment